One subsystem of AGORA2 Prevotella amnii DSM 23384 JCM 14753, a genome-scale metabolic model of Prevotella amnii DSM 23384 JCM 14753, version 2.01: 4 reactions and 3 genes.
Reactions are grouped by the subsystem they have in other AGORA2 strains.

reaction | equation | compartment | EC | gene rule | PMID
anthranilate synthase | chorismate + L-glutamine => anthranilate + L-glutamate + H+ + Pyruvate | cytoplasm | 4.1.3.27 | unknown gene and F596_RS0101220 | -
anthranilate synthase 2 | chorismate + Ammonium => anthranilate + H2O + H+ + Pyruvate | cytoplasm | 4.1.3.27 | F596_RS0101220 and unknown gene | -
phosphoribosylanthranilate isomerase | N-(5-Phospho-D-ribosyl)anthranilate <=> 1-(2-Carboxyphenylamino)-1-deoxy-D-ribulose 5-phosphate | cytoplasm | 5.3.1.24 | F596_RS0102160 | -
indole-3-glycerol-phosphate synthase | 1-(2-Carboxyphenylamino)-1-deoxy-D-ribulose 5-phosphate + H+ => C-(3-Indolyl)-glycerol 3-phosphate + CO2 + H2O | cytoplasm | 4.1.1.48 | F596_RS0102165 | -

Genes: F596_RS0101220, F596_RS0102165, F596_RS0102160

Subsystem: Tryptophan metabolism